One subsystem of Gut microbiome atlas model msp_1578c, a genome-scale metabolic model of Bacteroides oleiciplenus (metagenomic species pangenome msp_1578c): 16 reactions.
The model file names no subsystems; reactions are grouped by the subsystem or pathway that their identifiers have in BiGG, VMH, KEGG or MetaCyc, so a group may be only a fragment of its pathway.

reaction | equation | compartment | EC | gene rule | PMID
1-(5-Phospho-D-ribosyl)-ATP:pyrophosphate phosphoribosyl-transferase | ATP + PRPP → PPi + Phosphoribosyl-ATP | cytosol | 2.4.2.17 | - | -
Phosphoribosyl-ATP pyrophosphohydrolase | H2O + Phosphoribosyl-ATP → PPi + Phosphoribosyl-AMP | cytosol | 3.6.1.31 | - | -
1-(5-phospho-D-ribosyl)-AMP 1,6-hydrolase | H2O + Phosphoribosyl-AMP ⇌ phosphoribosylformiminoaicar-phosphate | cytosol | 3.5.4.19 | - | -
N-(5'-Phospho-D-ribosylformimino)-5-amino-1- | phosphoribosylformiminoaicar-phosphate ⇌ phosphoribulosylformimino-AICAR-phosphate | cytosol | 5.3.1.16 | - | -
Imidazole-glycerol-3-phosphate synthase | L-Glutamine + phosphoribulosylformimino-AICAR-phosphate → L-Glutamate + H+ + D-erythro-imidazol-glycerol-phosphate + AICAR | cytosol | 2.4.2.-, 4.1.3.-, 4.3.2.10 | - | -
5-Formiminotetrahydrofolate:L-glutamate N-formiminotransferase | L-Glutamate + 5-Formiminotetrahydrofolate ⇌ Tetrahydrofolate + N-Formimino-L-glutamate | cytosol | 2.1.2.5 | - | -
5-Amino-2-oxopentanoate:2-oxoglutarate aminotransferase | 2-Oxoglutarate + L-histidinol-phosphate ⇌ L-Glutamate + imidazole acetol-phosphate | cytosol | 2.6.1.9 | - | -
D-erythro-1-(Imidazol-4-yl)glycerol 3-phosphate hydro-lyase | D-erythro-imidazol-glycerol-phosphate → H2O + imidazole acetol-phosphate | cytosol | 4.2.1.19 | - | -
Nalpha-(beta-alanyl)-L-histidine hydrolase | H2O + Carnosine ⇌ beta-Alanine + L-Histidine | cytosol | 3.4.13.3, 3.4.13.20 | - | -
L-Histidine carboxy-lyase | H+ + L-Histidine → CO2 + Histamine | cytosol | 4.1.1.22, 4.1.1.28 | - | -
L-Histidine ammonia-lyase | L-Histidine ⇌ NH3 + Urocanate | cytosol | 4.3.1.3 | - | -
4-imidazolone-5-propanoate amidohydrolase | H2O + 4-Imidazolone-5-propanoate → N-Formimino-L-glutamate | cytosol | 3.5.2.7 | - | -
4,5-Dihydro-4-oxo-5-imidazolepropanoate hydro-lyase | 4-Imidazolone-5-propanoate → H2O + Urocanate | cytosol | 4.2.1.49 | - | -
L-Histidinol-phosphate phosphohydrolase | H2O + L-histidinol-phosphate → Phosphate + H+ + L-Histidinol | cytosol | 3.1.3.15 | - | -
Imidazole acetaldehyde:NAD+ oxidoreductase | H2O + NAD + Imidazole acetaldehyde → NADH + 2 H+ + 4-Imidazoleacetate | cytosol | 1.2.1.3 | - | -
3-Methylimidazole acetaldehyde:NAD+ oxidoreductase | H2O + NAD + Methylimidazoleacetaldehyde → NADH + 2 H+ + Methylimidazoleacetate | cytosol | 1.2.1.5 | - | -

Subsystem: Histidine metabolism